MD3 (SystemsBioinformatics/pub-data): genome-scale metabolic model of an organism or community that the file does not name
File MD3.mat in the GitHub repository SystemsBioinformatics/pub-data.

The model has 1456 reactions, 1538 metabolites and 846 genes. Metabolites by compartment: cytosol 1158, periplasm 283, extracellular space 90, thylakoid lumen 3, cytosolic membrane 2, thylakoid membrane 2.

Subsystems (reactions, genes):
- MetaDraft reactions bigg2-eco43: 882, 508
- Transport, Inner Membrane: 148, 77
- Glycerophospholipid Metabolism: 132, 13
- Cofactor and Prosthetic Group Biosynthesis: 126, 94
- MetaDraft reactions bigg2v1-gme: 102, 42
- Cell Envelope Biosynthesis: 102, 31
- MetaDraft reactions bigg2v1-psd: 83, 74
- Nucleotide Salvage Pathway: 76, 39
- Transport: 69, 39
- MetaDraft reactions bigg2v1-kpn: 66, 53
- MetaDraft reactions bigg2v1-bsu: 65, 38
- Alternate Carbon Metabolism: 61, 52
- MetaDraft reactions bigg2-sel: 47, 36
- Lipopolysaccharide Biosynthesis / Recycling: 47, 33
- Membrane Lipid Metabolism: 43, 16
- MetaDraft reactions lab-llav2: 34, 19
- MetaDraft reactions bigg2-tma: 32, 10
- Murein Recycling: 31, 19
- MetaDraft reactions bigg2-ssp: 30, 13
- Inorganic Ion Transport and Metabolism: 27, 30
- Lipids: 26, 7
- Oxidative Phosphorylation: 25, 37
- MetaDraft reactions bigg2-mtu: 21, 14
- Purine and Pyrimidine Biosynthesis: 21, 16
- Arginine and Proline Metabolism: 19, 18
- MetaDraft reactions bigg2-sfl2: 19, 12
- MetaDraft reactions bigg2v1-stm: 18, 17
- Transport, Outer Membrane: 18, 9
- tRNA charging: 18, 19
- MetaDraft reactions bigg2-hpy: 17, 11
- Fatty Acid Synthesis: 16, 2
- Reactions with no subsystem: 16, 0
- Tyrosine, Tryptophan, and Phenylalanine Metabolism: 15, 12
- MetaDraft reactions bigg2-ype: 13, 4
- Exchange: 13, 12
- Threonine and Lysine Metabolism: 12, 14
- Unassigned: 12, 15
- Energy Metabolism: 12, 8
- Valine, Leucine, and Isoleucine Metabolism: 11, 8
- Histidine Metabolism: 11, 9
- Amino acids and related molecules: 10, 7
- MetaDraft reactions bigg2-sau: 10, 8
- Glycine and Serine Metabolism: 9, 8
- Methionine Metabolism: 9, 14
- Cysteine Metabolism: 9, 11
- Glycolysis/Gluconeogenesis: 9, 9
- Murein Biosynthesis: 9, 9
- Sulfolipid Biosynthesis: 9, 1
- Lysine Metabolism: 8, 8
- Amino Acid Metabolism: 8, 6
- purine metabolism: 7, 1
- Citric Acid Cycle: 7, 7
- Nitrogen Metabolism: 7, 6
- Redox Metabolism: 7, 10
- PHAs Metabolism: 7, 1
- TCA Cycle: 6, 5
- Alanine and Aspartate Metabolism: 6, 5
- Pentose Phosphate Pathway: 6, 5
- Phosphoglycerolipid metabolism: 5, 1
- Aromatic Compound degradation: 5, 4
- Glycine, Serine and threonine metabolism: 5, 5
- Cofactor biosynthesis: Thiamine (B1): 5, 3
- Amino acid metabolism: Valine, Leucine and Isoleucine biosynthesis: 5, 2
- Glycolysis: 5, 6
- Folate Metabolism: 5, 4
- Glutamate Metabolism: 5, 7
- Anaplerotic Reactions: 5, 6
- Homogentisate Pathway: 4, 4
- Benzoate degradation: 4, 6
- Transport Inner Membrane: 4, 5
- Purine Metabolism: 4, 3
- Porphyrin and chlorophyll metabolism: 4, 4
- Valine, leucine and isoleucine degradation: 4, 6
- Arginine and proline metabolism: 4, 1
- Cell wall: 4, 3
- Vitamin B6 metabolism: 4, 1
- Carotenoid Biosynthesis: 4, 1
- Lipopolysaccharide/O-antigen Biosynthesis: 3, 2
- Pyruvate Metabolism: 3, 4
- Carbohydrates and related molecules: 3, 4
- Lysine Biosynthesis: 3, 3
- Methylglyoxal Metabolism: 3, 5
- Riboflavin Metabolism: 3, 2
- Respiratory chain: 3, 5
- Synthesis and degradation of Ketones Bodies: 3, 3
- Photosynthesis/respiration: 3, 2
- tRNA modification: queuosine: 3, 3
- Nucleotide Metabolism: 3, 2
- Pyrimidine Metabolism: 3, 2
- Phenylalanine Metabolism: 3, 4
- Folate Biosynthesis: 3, 2
- Urea Cycle: 3, 4
- Glyoxylate Metabolism: 3, 2
- Pantothenate and CoA Biosynthesis: 3, 2
- Central Metabolism: 2, 2
- Nucleotide Sugar Metabolism: 2, 1
- Nucleotides and nucleic acids: 2, 2
- Murein lpp biosynthesis: 2, 2
- Galactoglycerolipid metabolism: 2, 1
- Others: 2, 2
- iron metabolism: 2, 2
- Transport Outer Membrane: 2, 3
- Metabolism of other amino acids: Glutathione metabolism: 2, 2
- Other function: 2, 2
- Tyrosine metabolism: 2, 2
- Membrane bioenergetics: 2, 1
- Ubiquinone Metabolism: 2, 4
- Carotenoid biosynthesis: 2, 1
- Glycogen and sucrose metabolism: 1, 1
- Aspartate Metabolism: 1, 1
- Transport: Inner Membrane: 1, 1
- Vitamins and Cofactor Biosynthesis: 1, 1
- Cyanophycin metabolism: 1, 1
- Cofactor biosynthesis: Pantothenate and CoA biosynthesis: 1, 1
- Glyoxylate Biosynthesis: 1, 1
- Lipopolysaccharide Biosynthesis Recycling: 1, 2
- Alternate Carbon source: 1, 1
- Transport Extracellular: 1, 1
- Amino acid metabolism: Alanine, Aspartate and Glutamate metabolism: 1, 1
- tRNA Charging: 1, 1
- Glycolate metabolism: 1, 3
- Transport, Outer Membrane Porin: 1, 1
- Inositol Metabolism: 1, 1
- Steroid biosynthesis: 1, 1
- Inositol phosphate metabolism: 1, 1
- One Carbon pool by folate: 1, 1
- Nitrogen metabolism: 1, 1
- Biomass and maintenance functions: 1, 2
- Aromatic Acid Breakdown: 1, 1
- 4 hydroxyphenylacetate catabolism: 1, 1
- Proline Biosynthesis: 1, 1
- Urea cycle/amino group metabolism: 1, 1
- aminophosphonate metabolism: 1, 1
- Lipopolysaccharide biosynthesis: 1, 1
- Gluconeogenesis: 1, 1
- Pyruvate metabolism/TCA Reactions: 1, 1
- Tyr, Phe, Trp Biosynthesis: 1, 1
- Glycerolipid Synthesis: 1, 1
- Translation: 1, 1
- MetaDraft reactions bigg2v1-clj: 1, 1
- Sulfur Metabolism: 1, 1
- Phosphate and sulfur: 1, 1
- Tyrosine Biosynthesis: 1, 1
- B-Ketoadipate pathway: 1, 1

Biomass reaction E. coli biomass objective function (iML1515) - core - with 75.37 GAM estimate: 0.000223 10-Formyltetrahydrofolate [cytosol] + 2.6e-05 [2Fe-2S] iron-sulfur cluster [cytosol] + 0.000223 2-Octaprenyl-6-hydroxyphenol [cytosol] + 0.00026 [4Fe-4S] iron-sulfur cluster [cytosol] + 0.513689 L-Alanine [cytosol] + 0.000223 S-Adenosyl-L-methionine [cytosol] + 0.295792 L-Arginine [cytosol] + 0.241055 L-Asparagine [cytosol] + 0.241055 L-Aspartate [cytosol] + 75.5522 ATP [cytosol] + 2e-06 Biotin [cytosol] + 0.005205 Chloride [cytosol] + 0.000576 Coenzyme A [cytosol] + 2.5e-05 Co2+ [cytosol] + 0.133508 CTP C9H12N3O14P3 [cytosol] + 0.000709 Copper [cytosol] + 0.09158 L-Cysteine [cytosol] + 0.026166 DATP C10H12N5O12P3 [cytosol] + 0.027017 DCTP C9H12N3O13P3 [cytosol] + 0.027017 DGTP [cytosol] + 0.026166 DTTP [cytosol] + 0.000223 Flavin adenine dinucleotide oxidized [cytosol] + 0.006715 Fe2+ [cytosol] + 0.007808 Iron (Fe3+) [cytosol] + 0.26316 L-Glutamine [cytosol] + 0.26316 L-Glutamate [cytosol] + 0.612638 Glycine [cytosol] + 0.215096 GTP [cytosol] + 70.0288 H2O [cytosol] + 0.094738 L-Histidine [cytosol] + 0.290529 L-Isoleucine [cytosol] + 0.195193 Potassium [cytosol] + 0.019456 KDO(2)-lipid IV(A) [extracellular space] + 0.450531 L-Leucine [cytosol] + 0.343161 L-Lysine [cytosol] + 0.153686 L-Methionine [cytosol] + 0.008675 Magnesium [cytosol] + 0.000223 5,10-Methylenetetrahydrofolate [cytosol] + 0.000691 Manganese [cytosol] + 7e-06 Molybdate [cytosol] + 0.013894 Two disacharide linked murein units, pentapeptide crosslinked tetrapeptide (A2pm->D-ala) (middle of chain) [periplasm] + 0.001831 Nicotinamide adenine dinucleotide [cytosol] + 0.000447 Nicotinamide adenine dinucleotide phosphate [cytosol] + 0.013013 Ammonium [cytosol] + 0.000323 Nickel [cytosol] + 0.063814 Phosphatidylethanolamine (dihexadecanoyl, n-C16:0) [periplasm] + 0.075214 Phosphatidylethanolamine (dihexadec-9enoyl, n-C16:1) [periplasm] + 0.185265 L-Phenylalanine [cytosol] + 0.000223 Protoheme [cytosol] + 0.221055 L-Proline [cytosol] + 0.000223 Pyridoxal 5'-phosphate [cytosol] + 0.000223 Riboflavin [cytosol] + 0.215792 L-Serine [cytosol] + 0.000223 Siroheme [cytosol] + 0.004338 Sulfate [cytosol] + 9.8e-05 Succinyl-CoA [cytosol] + 0.000223 5,6,7,8-Tetrahydrofolate [cytosol] + 0.000223 Thiamine diphosphate [cytosol] + 0.253687 L-Threonine [cytosol] + 0.056843 L-Tryptophan [cytosol] + 0.137896 L-Tyrosine [cytosol] + 5.5e-05 Undecaprenyl diphosphate [cytosol] + 0.144104 UTP [cytosol] + 0.423162 L-Valine [cytosol] + 0.000341 Zinc [cytosol] => 75.3772 ADP [cytosol] + 75.3772 H+ [cytosol] + 75.3732 Phosphate [cytosol] + 0.773903 Diphosphate [cytosol]

Biomass reaction Biomass: 0.007 ADP-L-glycero-D-manno-heptose [cytosol] + 0.621 L-Alanine [cytosol] + 0.306 L-Arginine [cytosol] + 0.204 L-Asparagine [cytosol] + 0.31 L-Aspartate [cytosol] + 71.785 ATP [cytosol] + 0.0013 Cardiolipin (tetrahexadecanoyl, n-C16:0) [periplasm] + 0.0004 Cardiolipin (tetrahexadec-9-enoyl, n-C16:1) [periplasm] + 0.0002 Cardiolipin (tetraoctadec-11-enoyl, n-C18:1) [periplasm] + 0.117 CTP C9H12N3O14P3 [cytosol] + 0.078 L-Cysteine [cytosol] + 0.017 DATP C10H12N5O12P3 [cytosol] + 0.022 DCTP C9H12N3O13P3 [cytosol] + 0.022 DGTP [cytosol] + 0.142 DTDP-L-rhamnose [cytosol] + 0.017 DTTP [cytosol] + 0.011 D-Glucosamine 6-phosphate [cytosol] + 0.251 L-Glutamine [cytosol] + 0.304 L-Glutamate [cytosol] + 0.539 Glycine [cytosol] + 0.124 GTP [cytosol] + 66.5191 H2O [cytosol] + 0.089 L-Histidine [cytosol] + 0.199 L-Isoleucine [cytosol] + 0.005 3-Deoxy-D-manno-2-octulosonate [cytosol] + 0.383 L-Leucine [cytosol] + 0.0204 2,3,2'3'-Tetrakis(beta-hydroxymyristoyl)-D-glucosaminyl-1,6-beta-D-glucosamine 1,4'-bisphosphate [cytosol] + 0.239 L-Lysine [cytosol] + 0.053 D-Mannose 1-phosphate [cytosol] + 0.095 L-Methionine [cytosol] + 0.011 Two disacharide linked murein units, pentapeptide crosslinked tetrapeptide (A2pm->D-ala) (middle of chain) [periplasm] + 0.01148 Phosphatidylethanolamine (dihexadecanoyl, n-C16:0) [cytosol] + 0.02952 Phosphatidylethanolamine (dihexadecanoyl, n-C16:0) [periplasm] + 0.00364 Phosphatidylethanolamine (dihexadec-9enoyl, n-C16:1) [cytosol] + 0.00936 Phosphatidylethanolamine (dihexadec-9enoyl, n-C16:1) [periplasm] + 0.00224 Phosphatidylethanolamine (dioctadec-11-enoyl, n-C18:1) [cytosol] + 0.00576 Phosphatidylethanolamine (dioctadec-11-enoyl, n-C18:1) [periplasm] + 0.001185 Phosphatidylglycerol (dihexadecanoyl, n-C16:0) [cytosol] + 0.001015 Phosphatidylglycerol (dihexadecanoyl, n-C16:0) [periplasm] + 0.000377 Phosphatidylglycerol (dihexadec-9-enoyl, n-C16:1) [cytosol] + 0.000323 Phosphatidylglycerol (dihexadec-9-enoyl, n-C16:1) [periplasm] + 0.000215 Phosphatidylglycerol (dioctadec-11-enoyl, n-C18:1) [cytosol] + 0.000185 Phosphatidylglycerol (dioctadec-11-enoyl, n-C18:1) [periplasm] + 0.211 L-Phenylalanine [cytosol] + 0.191 L-Proline [cytosol] + 0.444 L-Serine [cytosol] + 0.265 L-Threonine [cytosol] + 0.066 L-Tryptophan [cytosol] + 0.0408 Tetradecanoate (n-C14:0) [cytosol] + 0.066 L-Tyrosine [cytosol] + 0.003 UDPglucose [cytosol] + 0.076 UDPgalactose [cytosol] + 0.001 UDPgalacturonate [cytosol] + 0.107 UTP [cytosol] + 0.319 L-Valine [cytosol] => 71.7 ADP [cytosol] + 71.7 H+ [cytosol] + 71.7 Phosphate [cytosol] + 0.51169 Diphosphate [cytosol]